Glycerophospholipid metabolism in Desulfotalea psychrophila (strain LSv54 / DSM 12343)
Subsystem of Path2Models BMID000000140717, a genome-scale metabolic model of Desulfotalea psychrophila (strain LSv54 / DSM 12343). It holds 17 reactions and 27 genes.
The model assigns no subsystems; reactions are grouped by the KEGG pathway of their KEGG reaction, so a group may be only a fragment of its pathway. Arrows are two-way because the pipeline did not curate directions.

1. CDP-diacylglycerol:L-serine 3-phosphatidyltransferase, EC 2.7.8.8
   H(+) + CMP + 3-sn-phosphatidyl-L-serine <-> a CDP-diacylglycerol + L-serine  (intracellular)
   Genes: DP2772 or MetaCyc_GJW5_2855_MONOMER

2. CTP:phosphatidate cytidyltransferase, EC 2.7.7.41
   H(+) + diphosphate(3-) + a CDP-diacylglycerol <-> H(+) + a 1,2-diacylglycerol-3-phosphate + CTP(3-)  (intracellular)
   Genes: DP1159 or MetaCyc_GJW5_1197_MONOMER

3. acyl-CoA:1-acyl-sn-glycerol-3-phosphate 2-O-acyltransferase, EC 2.3.1.51
   a 1,2-diacylglycerol-3-phosphate + CoA <-> 1-acyl-sn-glycerol 3-phosphate + acyl-CoA  (intracellular)
   Genes: DP0336 or DP1857 or MetaCyc_GJW5_339_MONOMER

4. acyl-CoA:sn-glycerol-3-phosphate 1-O-acyltransferase, EC 2.3.1.15
   CoA + 1-acyl-sn-glycerol 3-phosphate <-> acyl-CoA + sn-glycerol 3-phosphate(2-)  (intracellular)
   Genes: DP0538 or DP2794 or DP2795 or MetaCyc_GJW5_2877_MONOMER

5. sn-Glycero-3-phosphoethanolamine glycerophosphohydrolase, EC 3.1.4.2, 3.1.4.46
   H2O + sn-glycero-3-phosphoethanolamine zwitterion <-> H(+) + ethanolamine + sn-glycerol 3-phosphate(2-)  (intracellular)
   Genes: DP0285 or DP0335

6. L-1-phosphatidylethanolamine:L-serine phosphatidyltransferase, EC 2.7.8.29
   ethanolamine + 3-sn-phosphatidyl-L-serine <-> sn-glycero-3-phosphoethanolamine zwitterion + L-serine  (intracellular)
   Genes: DP0234 or DP2771

7. Phsophatidyl-L-serine carboxy-lyase, EC 4.1.1.65
   H(+) + 3-sn-phosphatidyl-L-serine <-> CO(2) + sn-glycero-3-phosphoethanolamine zwitterion  (intracellular)
   Genes: DP0234 or DP2771 or MetaCyc_GJW5_237_MONOMER or MetaCyc_GJW5_2854_MONOMER

8. sn-Glycerol-3-phosphate:NAD+ 2-oxidoreductase, EC 1.1.1.261, 1.1.1.8, 1.1.1.94
   H(+) + NADH(2-) + glycerone phosphate <-> sn-glycerol 3-phosphate(2-) + NAD(+)  (intracellular)
   Genes: DP0651 or MetaCyc_GJW5_659_MONOMER

9. sn-Glycerol-3-phosphate:NADP+ 2-oxidoreductase, EC 1.1.1.261, 1.1.1.94
   H(+) + NADPH + glycerone phosphate <-> NADP(+) + sn-glycerol 3-phosphate(2-)  (intracellular)
   Genes: DP0651 or MetaCyc_GJW5_659_MONOMER

10. Phosphatidylglycerophosphate phosphohydrolase, EC 3.1.3.27
   H2O + 3-(3-sn-phosphatidyl)-sn-glycerol 1-phosphate <-> sn-glycerol 3-phosphate(2-) + phosphate  (intracellular)
   Genes: DP0749 or MetaCyc_GJW5_776_MONOMER

11. sn-Glycero-3-phosphocholine glycerophosphohydrolase, EC 3.1.4.2, 3.1.4.46
   H2O + L-alpha-glycerophosphocholine <-> H(+) + sn-glycerol 3-phosphate(2-) + choline  (intracellular)
   Genes: DP0285 or DP0335

12. CDP-diacylglycerol:sn-glycerol-3-phosphate 3-phosphatidyltransferase, EC 2.7.8.5
   H(+) + CMP + 3-(3-sn-phosphatidyl)-sn-glycerol 1-phosphate <-> a CDP-diacylglycerol + sn-glycerol 3-phosphate(2-)  (intracellular)
   Genes: DP0426 or MetaCyc_GJW5_431_MONOMER

13. CDP-diacylglycerol:phosphatidylglycerol 3-phosphatidyltransferase, EC 2.7.8.-, 2.7.8.5
   H(+) + CMP + a cardiolipin <-> a CDP-diacylglycerol + sn-glycerol 3-phosphate(2-)  (intracellular)
   Genes: DP2742 or MetaCyc_GJW5_2825_MONOMER

14. R07390, EC 2.7.8.-
   alditol + a cardiolipin <-> 2 sn-glycerol 3-phosphate(2-)  (intracellular)
   Genes: DP2742 or MetaCyc_GJW5_2825_MONOMER

15. ATP:1,2-diacylglycerol 3-phosphotransferase, EC 2.7.1.107
   H(+) + a 1,2-diacylglycerol-3-phosphate + ADP <-> ATP + 1,2-diacyl-sn-glycerol  (intracellular)
   Genes: DP1070 or MetaCyc_GJW5_1102_MONOMER

16. 1,2-diacyl-sn-glycerol 3-phosphate phosphohydrolase, EC 3.1.3.4, 3.1.3.81
   1,2-diacyl-sn-glycerol + phosphate <-> a 1,2-diacylglycerol-3-phosphate + H2O  (intracellular)
   Genes: DP1070

17. CTP:1,2-diacyl-sn-glycerol 3-phosphotransferase, EC 2.7.1.174
   H(+) + a 1,2-diacylglycerol-3-phosphate + CDP <-> 1,2-diacyl-sn-glycerol + CTP(3-)  (intracellular)
   Genes: DP1070

Genes: DP2772, MetaCyc_GJW5_2855_MONOMER, DP0336, DP1857, MetaCyc_GJW5_339_MONOMER, DP0538, DP2794, DP2795, MetaCyc_GJW5_2877_MONOMER, DP1070, MetaCyc_GJW5_1102_MONOMER, DP0285, DP0335, DP0651, MetaCyc_GJW5_659_MONOMER, DP0749, MetaCyc_GJW5_776_MONOMER, DP1159, MetaCyc_GJW5_1197_MONOMER, DP0234, DP2771, MetaCyc_GJW5_237_MONOMER, MetaCyc_GJW5_2854_MONOMER, DP0426, MetaCyc_GJW5_431_MONOMER, DP2742, MetaCyc_GJW5_2825_MONOMER